Urea cycle in Bacillus cereus H3081 97
Subsystem of AGORA2 Bacillus cereus H3081 97, a genome-scale metabolic model of Bacillus cereus H3081 97, version 2.01. It holds 10 reactions and 28 genes.

1. N-acetylglutamate synthase (ACGS), EC 2.3.1.1
   Acetyl-CoA + L-glutamate → N-acetyl-L-glutamate(2-) + CoA + H+  (cytosol)
   Genes: BCH308197_RS14485
   MetaNetX MNXR30582

2. Acetylornithine deacetylase, reversible (ACODAr), EC 3.5.1.14, 3.5.1.16
   N(2)-acetyl-L-ornithine + H2O ⇌ Acetate + Ornithine  (cytosol)
   Genes: (WP_000234087.1 or WP_001071203.1 or BCH308197_RS04240 or WP_000436684.1 or BCH308197_RS03600 or BCH308197_RS03050) or (WP_001992507.1 or BCH308197_RS05510 or BCH308197_RS04270)
   MetaNetX MNXR30607

3. L Citrulline N5 carbamoyldihydrolase (CITRH)
   L-citrulline + H2O + 2 H+ ⇌ CO2 + Ammonium + Ornithine  (cytosol)
   Genes: BCH308197_RS23175 or WP_001993800.1 or WP_000285211.1
   MetaNetX MNXR93673

4. Glycine Amidinotransferase, Cytosolic (GLYAMDTRc), EC 2.1.4.1
   L-arginine + Glycine ⇌ guanidinoacetic acid + Ornithine  (cytosol)
   Genes: WP_000667676.1 or BCH308197_RS09620
   MetaNetX MNXR100312

5. ornithine carbamoyltransferase (OCBT), EC 2.1.3.3
   Carbamoyl phosphate + Ornithine ⇌ L-citrulline + H+ + phosphate  (cytosol)
   Genes: WP_000108858.1 or BCH308197_RS14470
   MetaNetX MNXR51003

6. Ornithine Decarboxylase (ORNDC), EC 4.1.1.17
   H+ + Ornithine → CO2 + Putrescine  (cytosol)
   Genes: WP_000280635.1 or BCH308197_RS21785
   Rhea 22967; KEGG R00670; MetaNetX MNXR102209

7. Spermidine Synthase (SPMS), EC 2.5.1.16
   S-Adenosylmethioninamine + Putrescine → 5-Methylthioadenosine + H+ + Spermidine  (cytosol)
   Genes: BCH308197_RS17230 or BCH308197_RS12525 or WP_001123988.1 or WP_000424696.1
   KEGG R01920; MetaNetX MNXR95860

8. N-acetyl-g-glutamyl-phosphate reductase (AGPR), EC 1.2.1.38
   2-acetamido-5-oxopentanoate + NADP+ + phosphate ⇌ N-acetyl-L-gamma-glutamyl phosphate(3-) + H+ + NADPH  (cytosol)
   Genes: BCH308197_RS14490 or WP_001993319.1
   MetaNetX MNXR571

9. Arginase (ARGN), EC 3.5.3.1
   L-arginine + H2O → Ornithine + Urea  (cytosol)
   Genes: BCH308197_RS23975 or WP_001992196.1 or WP_001993831.1
   Rhea 20572; KEGG R00551; MetaNetX MNXR95945

10. L-Glutamate 5-Semialdehyde Dehydratase (Spontaneous) (G5SADs)
   L-Glutamate 5-semialdehyde → 1-Pyrroline-5-carboxylate + H2O + H+  (cytosol)
   Rhea 28237; KEGG R03314; MetaNetX MNXR99897

Genes: BCH308197_RS14485, WP_000234087.1, WP_001071203.1, BCH308197_RS04240, WP_000436684.1, BCH308197_RS03600, BCH308197_RS03050, WP_001992507.1, BCH308197_RS05510, BCH308197_RS04270, BCH308197_RS14490, WP_001993319.1, BCH308197_RS23975, WP_001992196.1, WP_001993831.1, BCH308197_RS23175, WP_001993800.1, WP_000285211.1, WP_000667676.1, BCH308197_RS09620, WP_000108858.1, BCH308197_RS14470, WP_000280635.1, BCH308197_RS21785, BCH308197_RS17230, BCH308197_RS12525, WP_001123988.1, WP_000424696.1